One subsystem of Achromobacter xylosoxidans GCA_000967095.1 (cristalzucsd/Achromobacter_xylosoxidans), a genome-scale metabolic model of Achromobacter xylosoxidans: 260 reactions and 218 genes (part 1 of 2).
The model file names no subsystems; reactions are grouped by the subsystem or pathway that their identifiers have in BiGG, VMH, KEGG or MetaCyc, so a group may be only a fragment of its pathway.

1. Sucrose transport via PEP:Pyr  (periplasm)
   Phosphoenolpyruvate [cytoplasm] + Sucrose [periplasm] -> Pyruvate [cytoplasm] + Sucrose 6-phosphate [cytoplasm]
   Genes: G_CCH08873__46__1

2. Pyruvate reversible transport via proton symport (periplasm)
   Pyruvate [periplasm] + H+ [periplasm] <-> H+ [cytoplasm] + Pyruvate [cytoplasm]

3. Taurine transport via ABC system (periplasm), EC 3.6.3.36
   ATP [cytoplasm] + H2O [cytoplasm] + Taurine [periplasm] -> H+ [cytoplasm] + ADP [cytoplasm] + Phosphate [cytoplasm] + Taurine [cytoplasm]
   Genes: G_CCH08924__46__1 or G_CCH08922__46__1 or G_CCH09773__46__1 or G_CCH08750__46__1 or G_CCH08751__46__1

4. 2-oxoglutarate reversible transport via symport (periplasm)
   H+ [periplasm] + 2-Oxoglutarate [periplasm] <-> 2-Oxoglutarate [cytoplasm] + H+ [cytoplasm]
   Genes: G_CCH09643__46__1 or G_CCH09643__46__1 or G_CCH06393__46__1

5. Trehalose transport via PEP:Pyr PTS (periplasm), EC 2.7.1.69
   Phosphoenolpyruvate [cytoplasm] + Trehalose [periplasm] -> Alpha,alpha'-Trehalose 6-phosphate [cytoplasm] + Pyruvate [cytoplasm]
   Genes: G_CCH08357__46__1

6. L-valine transport via ABC system (periplasm)
   L-Valine [periplasm] + ATP [cytoplasm] + H2O [cytoplasm] -> H+ [cytoplasm] + ADP [cytoplasm] + Phosphate [cytoplasm] + L-Valine [cytoplasm]
   Genes: (G_CCH04195__46__1 or G_CCH08531__46__1 or G_CCH08531__46__1 or G_CCH08453__46__1 or G_CCH09561__46__1 or G_CCH06669__46__1 or G_CCH06632__46__1) and (G_CCH08530__46__1 or G_CCH08452__46__1 or G_CCH09562__46__1 or G_CCH10354__46__1 or G_CCH06670__46__1 or G_CCH06633__46__1) and (G_CCH08529__46__1 or G_CCH09563__46__1 or G_CCH06671__46__1) and (G_CCH08528__46__1 or G_CCH09564__46__1 or G_CCH06672__46__1) and (G_CCH08527__46__1 or G_CCH08516__46__1)

7. Acetoacetate transport via proton symport  (periplasm)
   H+ [periplasm] + Acetoacetate [periplasm] <-> H+ [cytoplasm] + Acetoacetate [cytoplasm]
   Genes: G_CCH06651__46__1

8. N-acetyl-D-mannosamine transport via PTS  (periplasm)
   Phosphoenolpyruvate [cytoplasm] + N-Acetyl-D-mannosamine [periplasm] -> N-Acetyl-D-mannosamine 6-phosphate [cytoplasm] + Pyruvate [cytoplasm]

9. Na+/Acetate symport (periplasm)
   Sodium [periplasm] + Acetate [periplasm] -> Acetate [cytoplasm] + Sodium [cytoplasm]
   Genes: G_CCH04776__46__1

10. Acetate reversible transport via proton symport (periplasm)
   H+ [periplasm] + Acetate [periplasm] <-> Acetate [cytoplasm] + H+ [cytoplasm]
   Genes: G_CCH07493__46__1

11. Adenine transport via proton symport (reversible) (periplasm)
   H+ [periplasm] + Adenine [periplasm] <-> H+ [cytoplasm] + Adenine [cytoplasm]
   Genes: G_CCH06749__46__1 or G_CCH08411__46__1 or G_CCH08411__46__1

12. CO2 transporter via diffusion (periplasm)
   CO2 [periplasm] <-> CO2 [cytoplasm]
   Genes: none (spontaneous)

13. L-alanine transport via ABC system (periplasm)
   ATP [cytoplasm] + H2O [cytoplasm] + L-Alanine [periplasm] -> H+ [cytoplasm] + ADP [cytoplasm] + Phosphate [cytoplasm] + L-Alanine [cytoplasm]
   Genes: (G_CCH04195__46__1 or G_CCH08531__46__1 or G_CCH08531__46__1 or G_CCH08453__46__1 or G_CCH09561__46__1 or G_CCH06669__46__1 or G_CCH06632__46__1) and (G_CCH08530__46__1 or G_CCH08452__46__1 or G_CCH09562__46__1 or G_CCH10354__46__1 or G_CCH06670__46__1 or G_CCH06633__46__1) and (G_CCH08529__46__1 or G_CCH09563__46__1 or G_CCH06671__46__1) and (G_CCH08528__46__1 or G_CCH09564__46__1 or G_CCH06672__46__1) and (G_CCH08527__46__1 or G_CCH08516__46__1)

14. L-ascorbate transport via PEP:Pyr PTS (periplasm)
   Phosphoenolpyruvate [cytoplasm] + L-Ascorbate [periplasm] -> L-ascorbate-6-phosphate [cytoplasm] + Pyruvate [cytoplasm]
   Genes: G_CCH07840__46__1

15. L-aspartate transport via ABC system (periplasm), EC 3.6.3.21
   ATP [cytoplasm] + L-Aspartate [periplasm] + H2O [cytoplasm] -> H+ [cytoplasm] + L-Aspartate [cytoplasm] + ADP [cytoplasm] + Phosphate [cytoplasm]
   Genes: (G_CCH06161__46__1 or G_CCH05624__46__1 or G_CCH08979__46__1) and (G_CCH06163__46__1 or G_CCH05626__46__1 or G_CCH07456__46__1 or G_CCH06734__46__1 or G_CCH06517__46__1) and (G_CCH06162__46__1 or G_CCH05625__46__1 or G_CCH05538__46__1 or G_CCH08733__46__1) and G_CCH06160__46__1

16. L-aspartate uptake via facillitated diffusion
   L-Aspartate [periplasm] <-> L-Aspartate [cytoplasm]
   Genes: G_CCH10355__46__1

17. L-aspartate transport in via proton symport (periplasm)
   H+ [periplasm] + L-Aspartate [periplasm] -> H+ [cytoplasm] + L-Aspartate [cytoplasm]
   Genes: G_CCH07632__46__1

18. Guanine transport via diffusion (periplasm)
   Guanine [periplasm] <-> Guanine [cytoplasm]
   Genes: G_CCH08411__46__1

19. Aspartate transport via proton symport (2 H) (periplasm)
   2 H+ [periplasm] + L-Aspartate [periplasm] -> 2 H+ [cytoplasm] + L-Aspartate [cytoplasm]
   Genes: G_CCH07632__46__1

20. Hypoxanthine transport (periplasm)
   Hypoxanthine [periplasm] <-> Hypoxanthine [cytoplasm]
   Genes: G_CCH08411__46__1

21. Nicotinic acid uptake (periplasm)
   Nicotinate [periplasm] -> Nicotinate [cytoplasm]

22. Carnitine/butyrobetaine antiporter (periplasm)
   Gamma-butyrobetaine [cytoplasm] + L-Carnitine [periplasm] -> Gamma-butyrobetaine [periplasm] + L-Carnitine [cytoplasm]
   Genes: G_CCH04615__46__1

23. D-fructose transport via PEP:Pyr PTS (periplasm)
   Phosphoenolpyruvate [cytoplasm] + D-Fructose [periplasm] -> D-Fructose 1-phosphate [cytoplasm] + Pyruvate [cytoplasm]
   Genes: G_CCH07840__46__1 and G_CCH07839__46__1

24. Fumarate transport via proton symport (2 H) (periplasm)
   Fumarate [periplasm] + 2 H+ [periplasm] -> 2 H+ [cytoplasm] + Fumarate [cytoplasm]
   Genes: G_CCH07632__46__1

25. Fumarate transport via diffusion in (periplasm)
   Fumarate [periplasm] <-> Fumarate [cytoplasm]
   Genes: G_CCH10355__46__1

26. Succinate:fumarate antiporter (periplasm)
   Fumarate [periplasm] + Succinate [cytoplasm] <-> Succinate [periplasm] + Fumarate [cytoplasm]

27. Succinate transport via proton symport (2 H) (periplasm)
   2 H+ [periplasm] + Succinate [periplasm] -> 2 H+ [cytoplasm] + Succinate [cytoplasm]
   Genes: G_CCH07632__46__1 or G_CCH07442__46__1

28. Tartrate/succinate antiporter (periplasm)
   L-tartrate [periplasm] + Succinate [cytoplasm] <-> L-tartrate [cytoplasm] + Succinate [periplasm]
   Genes: G_CCH06475__46__1

29. Succinate:malate antiporter (periplasm)
   L-Malate [periplasm] + Succinate [cytoplasm] <-> Succinate [periplasm] + L-Malate [cytoplasm]

30. Succinate transport via diffusion in (periplasm)
   Succinate [periplasm] <-> Succinate [cytoplasm]
   Genes: G_CCH10355__46__1

31. Citrate transport via succinate antiport (periplasm)
   Citrate [periplasm] + Succinate [cytoplasm] -> Succinate [periplasm] + Citrate [cytoplasm]
   Genes: G_CCH06475__46__1

32. Cytosine transport in via proton symport (periplasm)
   H+ [periplasm] + Cytosine [periplasm] -> H+ [cytoplasm] + Cytosine [cytoplasm]

33. Acetaldehyde reversible transport (periplasm)
   Acetaldehyde [periplasm] <-> Acetaldehyde [cytoplasm]
   Genes: none (spontaneous)

34. 2-dehydro-3-deoxy-D-gluconate transport via proton symport, reversible (periplasm)
   H+ [periplasm] + 2-Dehydro-3-deoxy-D-gluconate [periplasm] <-> 2-Dehydro-3-deoxy-D-gluconate [cytoplasm] + H+ [cytoplasm]
   Genes: G_CCH10062__46__1

35. Butanesulfonate transport via ABC system (periplasm)
   ATP [cytoplasm] + Butanesulfonate [periplasm] + H2O [cytoplasm] -> H+ [cytoplasm] + ADP [cytoplasm] + Phosphate [cytoplasm] + Butanesulfonate [cytoplasm]
   Genes: (G_CCH05826__46__1 and G_CCH05831__46__1 and G_CCH05833__46__1) or (G_CCH08924__46__1 and G_CCH08922__46__1 and (G_CCH08923__46__1 or G_CCH08923__46__1))

36. Butyrate transport via proton symport, reversible (periplasm)
   H+ [periplasm] + Butyrate (n-C4:0) [periplasm] <-> H+ [cytoplasm] + Butyrate (n-C4:0) [cytoplasm]
   Genes: G_CCH06651__46__1

37. Enterochelin transport (secretion)
   H+ [periplasm] + Enterochelin [cytoplasm] -> H+ [cytoplasm] + Enterochelin [periplasm]
   Genes: G_CCH06060__46__1

38. Sulfoacetate transport via ABC system (periplasm)
   ATP [cytoplasm] + Sulfoacetate [periplasm] + H2O [cytoplasm] -> H+ [cytoplasm] + Sulfoacetate [cytoplasm] + ADP [cytoplasm] + Phosphate [cytoplasm]
   Genes: (G_CCH05826__46__1 and G_CCH05831__46__1 and G_CCH05833__46__1) or G_CCH08750__46__1 or G_CCH08751__46__1

39. L-carnitine/D-carnitine antiporter (periplasm)
   L-Carnitine [periplasm] + D-Carnitine [cytoplasm] -> D-Carnitine [periplasm] + L-Carnitine [cytoplasm]
   Genes: G_CCH04615__46__1

40. Phenylacetaldehyde reversible transport via proton symport (periplasm)
   H+ [periplasm] + Phenylacetaldehyde [periplasm] <-> H+ [cytoplasm] + Phenylacetaldehyde [cytoplasm]

41. Isethionate transport via ABC system (periplasm)
   Isethionic acid [periplasm] + ATP [cytoplasm] + H2O [cytoplasm] -> H+ [cytoplasm] + ADP [cytoplasm] + Phosphate [cytoplasm] + Isethionic acid [cytoplasm]
   Genes: (G_CCH08924__46__1 and G_CCH08922__46__1 and (G_CCH08923__46__1 or G_CCH08923__46__1)) or (G_CCH05826__46__1 and G_CCH05831__46__1 and G_CCH05833__46__1) or G_CCH08750__46__1

42. Na+/myo-inositol symporter (periplasm)
   Sodium [periplasm] + Myo-Inositol [periplasm] -> Myo-Inositol [cytoplasm] + Sodium [cytoplasm]

43. Methanesulfonate transport via ABC system (periplasm)
   ATP [cytoplasm] + H2O [cytoplasm] + Methanesulfonate [periplasm] -> H+ [cytoplasm] + ADP [cytoplasm] + Phosphate [cytoplasm] + Methanesulfonate [cytoplasm]
   Genes: (G_CCH05826__46__1 and G_CCH05831__46__1 and G_CCH05833__46__1) or G_CCH08751__46__1 or G_CCH08750__46__1

44. Formaldehyde transport via diffusion (periplasm)
   Formaldehyde [periplasm] <-> Formaldehyde [cytoplasm]
   Genes: none (spontaneous)

45. Shikimate transport in via proton symport (periplasm)
   H+ [periplasm] + Shikimate [periplasm] -> H+ [cytoplasm] + Shikimate [cytoplasm]
   Genes: G_CCH08048__46__1

46. L-lactate reversible transport via proton symport (periplasm)
   H+ [periplasm] + L-Lactate [periplasm] <-> H+ [cytoplasm] + L-Lactate [cytoplasm]

47. Malate transport via proton symport (2 H) (periplasm)
   2 H+ [periplasm] + L-Malate [periplasm] -> 2 H+ [cytoplasm] + L-Malate [cytoplasm]
   Genes: G_CCH07632__46__1

48. Malate transport via proton symport (3 H) (periplasm)
   3 H+ [periplasm] + L-Malate [periplasm] -> 3 H+ [cytoplasm] + L-Malate [cytoplasm]
   Genes: G_CCH05123__46__1 or G_CCH06421__46__1 or G_CCH05089__46__1 or G_CCH06015__46__1 or G_CCH08945__46__1

49. 2-O-alpha-mannosyl-D-glycerate transport via PEP:Pyr PTS (periplasm)
   Phosphoenolpyruvate [cytoplasm] + 2(alpha-D-Mannosyl)-D-glycerate [periplasm] -> 2(alpha-D-Mannosyl-6-phosphate)-D-glycerate [cytoplasm] + Pyruvate [cytoplasm]
   Genes: G_CCH06492__46__1 and G_CCH07840__46__1

50. Mannitol transport via PEP:Pyr PTS (periplasm)
   Phosphoenolpyruvate [cytoplasm] + D-Mannitol [periplasm] -> D-Mannitol 1-phosphate [cytoplasm] + Pyruvate [cytoplasm]
   Genes: G_CCH07840__46__1

51. NMN permease (periplasm)
   NMN [periplasm] -> NMN [cytoplasm]
   Genes: G_CCH07959__46__1 or G_CCH04304__46__1

52. Pantothenate sodium symporter (periplasm)
   (R)-Pantothenate [periplasm] + Sodium [periplasm] -> (R)-Pantothenate [cytoplasm] + Sodium [cytoplasm]

53. D-methionine transport via ABC system (periplasm)
   ATP [cytoplasm] + H2O [cytoplasm] + D-Methionine [periplasm] -> H+ [cytoplasm] + D-Methionine [cytoplasm] + ADP [cytoplasm] + Phosphate [cytoplasm]
   Genes: ((G_CCH05835__46__1 or G_CCH05827__46__1 or G_CCH05286__46__1 or G_CCH08546__46__1 or G_CCH09720__46__1 or G_CCH06602__46__1 or G_CCH06479__46__1) and (G_CCH05829__46__1 or G_CCH05288__46__1 or G_CCH05288__46__1)) or G_CCH05828__46__1 or G_CCH05287__46__1 or G_CCH09718__46__1

54. L-idonate transport via proton symport, reversible (periplasm), EC 3.6.3
   H+ [periplasm] + L-Idonate [periplasm] <-> H+ [cytoplasm] + L-Idonate [cytoplasm]
   Genes: G_CCH05999__46__1

55. L-isoleucine transport via ABC system (periplasm)
   ATP [cytoplasm] + L-Isoleucine [periplasm] + H2O [cytoplasm] -> H+ [cytoplasm] + ADP [cytoplasm] + Phosphate [cytoplasm] + L-Isoleucine [cytoplasm]
   Genes: (G_CCH04195__46__1 or G_CCH08531__46__1 or G_CCH08531__46__1 or G_CCH08453__46__1 or G_CCH09561__46__1 or G_CCH06669__46__1 or G_CCH06632__46__1) and (G_CCH08530__46__1 or G_CCH08452__46__1 or G_CCH09562__46__1 or G_CCH10354__46__1 or G_CCH06670__46__1 or G_CCH06633__46__1) and (G_CCH08529__46__1 or G_CCH09563__46__1 or G_CCH06671__46__1) and (G_CCH08528__46__1 or G_CCH09564__46__1 or G_CCH06672__46__1) and (G_CCH08527__46__1 or G_CCH08516__46__1)

56. Indole transport via proton symport, irreversible (periplasm)
   H+ [cytoplasm] + Indole [cytoplasm] -> H+ [periplasm] + Indole [periplasm]
   Genes: G_CCH08170__46__1 and G_CCH08169__46__1 and G_CCH05653__46__1

57. L-proline transport via ABC system (periplasm)
   ATP [cytoplasm] + L-Proline [periplasm] + H2O [cytoplasm] -> H+ [cytoplasm] + ADP [cytoplasm] + Phosphate [cytoplasm] + L-Proline [cytoplasm]
   Genes: G_CCH10344__46__1 and G_CCH10345__46__1

58. Putrescine transport via ABC system (periplasm), EC 3.6.3.31
   Putrescine [periplasm] + ATP [cytoplasm] + H2O [cytoplasm] -> H+ [cytoplasm] + ADP [cytoplasm] + Phosphate [cytoplasm] + Putrescine [cytoplasm]
   Genes: (G_CCH04092__46__1 and G_CCH04091__46__1 and G_CCH04093__46__1 and G_CCH04090__46__1) or (G_CCH07615__46__1 and (G_CCH07614__46__1 or G_CCH08434__46__1) and G_CCH07612__46__1 and G_CCH07613__46__1)

59. Putrescine/ornithine antiporter (periplasm)
   Putrescine [periplasm] + Ornithine [cytoplasm] <-> Ornithine [periplasm] + Putrescine [cytoplasm]
   Genes: G_CCH05198__46__1

60. Ornithine transport via ABC system (periplasm), EC 3.6.3.21
   ATP [cytoplasm] + Ornithine [periplasm] + H2O [cytoplasm] -> H+ [cytoplasm] + ADP [cytoplasm] + Phosphate [cytoplasm] + Ornithine [cytoplasm]
   Genes: G_CCH09545__46__1 and G_CCH07256__46__1 and G_CCH07257__46__1

61. L-carnitine transport via ABC system (periplasm)
   ATP [cytoplasm] + L-Carnitine [periplasm] + H2O [cytoplasm] -> H+ [cytoplasm] + ADP [cytoplasm] + Phosphate [cytoplasm] + L-Carnitine [cytoplasm]
   Genes: G_CCH10344__46__1 and G_CCH10345__46__1

62. Crotonobetaine transport via ABC system (periplasm)
   Crotonobetaine [periplasm] + ATP [cytoplasm] + H2O [cytoplasm] -> H+ [cytoplasm] + Crotonobetaine [cytoplasm] + ADP [cytoplasm] + Phosphate [cytoplasm]
   Genes: (G_CCH10346__46__1 or G_CCH04549__46__1) and G_CCH10344__46__1

63. D-fructuronate transport via proton symport, reversible (periplasm)
   H+ [periplasm] + D-Fructuronate [periplasm] <-> H+ [cytoplasm] + D-Fructuronate [cytoplasm]
   Genes: G_CCH05999__46__1

64. S-methylmethionine permease (periplasm)
   H+ [periplasm] + S-Methyl-L-methionine [periplasm] -> H+ [cytoplasm] + S-Methyl-L-methionine [cytoplasm]
   Genes: G_CCH08475__46__1

65. Glycolate transport via sodium symport (periplasm)
   Sodium [periplasm] + Glycolate [periplasm] -> Glycolate [cytoplasm] + Sodium [cytoplasm]
   Genes: G_CCH04776__46__1

66. Glycolate transport via proton symport, reversible (periplasm)
   H+ [periplasm] + Glycolate [periplasm] <-> H+ [cytoplasm] + Glycolate [cytoplasm]

67. Glycerol transport via channel (periplasm)
   Glycerol [cytoplasm] <-> Glycerol [periplasm]

68. H2O transport via diffusion (periplasm)
   H2O [periplasm] <-> H2O [cytoplasm]
   Genes: G_CCH09453__46__1

69. L-glutamine transport via ABC system (periplasm), EC 3.6.3.21
   ATP [cytoplasm] + L-Glutamine [periplasm] + H2O [cytoplasm] -> H+ [cytoplasm] + ADP [cytoplasm] + Phosphate [cytoplasm] + L-Glutamine [cytoplasm]
   Genes: G_CCH08463__46__1 and G_CCH08464__46__1 and G_CCH08462__46__1

70. L-glutamate transport via ABC system (periplasm), EC 3.6.3.21
   ATP [cytoplasm] + H2O [cytoplasm] + L-Glutamate [periplasm] -> H+ [cytoplasm] + ADP [cytoplasm] + Phosphate [cytoplasm] + L-Glutamate [cytoplasm]
   Genes: G_CCH06161__46__1 and G_CCH06163__46__1 and G_CCH06162__46__1 and G_CCH06160__46__1

71. 4-aminobutyrate/glutamate antiport (periplasm)
   4-Aminobutanoate [cytoplasm] + L-Glutamate [periplasm] <-> 4-Aminobutanoate [periplasm] + L-Glutamate [cytoplasm]
   Genes: G_CCH07262__46__1

72. 4-aminobutyrate transport in via proton symport (periplasm)
   H+ [periplasm] + 4-Aminobutanoate [periplasm] -> H+ [cytoplasm] + 4-Aminobutanoate [cytoplasm]
   Genes: G_CCH09925__46__1

73. L-glutamate transport via proton symport, reversible (periplasm)
   H+ [periplasm] + L-Glutamate [periplasm] <-> H+ [cytoplasm] + L-Glutamate [cytoplasm]
   Genes: G_CCH07632__46__1

74. L-histidine transport via ABC system (periplasm), EC 3.6.3.21
   L-Histidine [periplasm] + ATP [cytoplasm] + H2O [cytoplasm] -> H+ [cytoplasm] + ADP [cytoplasm] + Phosphate [cytoplasm] + L-Histidine [cytoplasm]
   Genes: (G_CCH09545__46__1 and G_CCH07256__46__1) or G_CCH07257__46__1 or G_CCH07255__46__1

75. Na+/glutamate symport (periplasm)
   Sodium [periplasm] + L-Glutamate [periplasm] -> L-Glutamate [cytoplasm] + Sodium [cytoplasm]
   Genes: G_CCH05393__46__1

76. Glyceraldehyde facilitated diffusion (periplasm)
   D-Glyceraldehyde [periplasm] <-> D-Glyceraldehyde [cytoplasm]
   Genes: G_CCH09453__46__1

77. 1,4-alpha-D-glucan transport via ABC system (periplasm)
   1,4-alpha-D-glucan [periplasm] + ATP [cytoplasm] + H2O [cytoplasm] -> H+ [cytoplasm] + ADP [cytoplasm] + Phosphate [cytoplasm] + 1,4-alpha-D-glucan [cytoplasm]
   Genes: G_CCH08521__46__1 and G_CCH08523__46__1

78. D-galacturonate transport via proton symport, reversible (periplasm)
   H+ [periplasm] + D-Galacturonate [periplasm] <-> H+ [cytoplasm] + D-Galacturonate [cytoplasm]
   Genes: G_CCH06759__46__1 or G_CCH06928__46__1

79. D-gluconate transport via proton symport, reversible (periplasm)
   H+ [periplasm] + D-Gluconate [periplasm] <-> H+ [cytoplasm] + D-Gluconate [cytoplasm]
   Genes: G_CCH05999__46__1

80. D-glucose transport via PEP:Pyr PTS (periplasm)
   Phosphoenolpyruvate [cytoplasm] + D-Glucose [periplasm] -> D-Glucose 6-phosphate [cytoplasm] + Pyruvate [cytoplasm]
   Genes: G_CCH07840__46__1

81. Urea transport via facilitate diffusion (periplasm)
   Urea [periplasm] <-> Urea [cytoplasm]
   Genes: G_CCH08916__46__1

82. Xanthine transport in via proton symport (periplasm)
   H+ [periplasm] + Xanthine [periplasm] -> H+ [cytoplasm] + Xanthine [cytoplasm]
   Genes: G_CCH06749__46__1

83. Sn-Glycerol 3-phosphate transport via ABC system (periplasm), EC 3.6.3.20
   ATP [cytoplasm] + H2O [cytoplasm] + Glycerol 3-phosphate [periplasm] -> H+ [cytoplasm] + Glycerol 3-phosphate [cytoplasm] + ADP [cytoplasm] + Phosphate [cytoplasm]
   Genes: G_CCH08524__46__1 and G_CCH08521__46__1 and G_CCH08522__46__1 and G_CCH08523__46__1

84. D-glucuronate transport via proton symport, reversible (periplasm)
   H+ [periplasm] + D-Glucuronate [periplasm] <-> H+ [cytoplasm] + D-Glucuronate [cytoplasm]
   Genes: G_CCH10062__46__1

85. N-acetylmuramate transport via PEP:Pyr PTS (periplasm)
   Phosphoenolpyruvate [cytoplasm] + N-Acetylmuramate [periplasm] -> N-acetylmuramate 6-phosphate [cytoplasm] + Pyruvate [cytoplasm]
   Genes: G_CCH07840__46__1

86. Guanine transport in via proton symport (periplasm)
   H+ [periplasm] + Guanine [periplasm] -> H+ [cytoplasm] + Guanine [cytoplasm]
   Genes: G_CCH06749__46__1

87. Aerobactin transport via ABC system (periplasm)
   ATP [cytoplasm] + Aerobactin [periplasm] + H2O [cytoplasm] -> H+ [cytoplasm] + ADP [cytoplasm] + Phosphate [cytoplasm] + Aerobactin [cytoplasm]
   Genes: G_CCH07277__46__1 or G_CCH08789__46__1

88. H2s transport (periplasm)
   Hydrogen sulfide [cytoplasm] -> Hydrogen sulfide [periplasm]
   Genes: none (spontaneous)

89. D-mannose transport via PEP:Pyr PTS (periplasm)
   D-Mannose [periplasm] + Phosphoenolpyruvate [cytoplasm] -> D-Mannose 6-phosphate [cytoplasm] + Pyruvate [cytoplasm]
   Genes: G_CCH07840__46__1

90. Maltose transport via PEP:Pyr PTS (periplasm)
   Maltose [periplasm] + Phosphoenolpyruvate [cytoplasm] -> Maltose 6'-phosphate [cytoplasm] + Pyruvate [cytoplasm]
   Genes: G_CCH07840__46__1

91. L-homoserineserine efflux via proton symport
   H+ [periplasm] + L-Homoserine [cytoplasm] -> H+ [cytoplasm] + L-Homoserine [periplasm]
   Genes: G_CCH06591__46__1 or G_CCH06594__46__1 or G_CCH06079__46__1 or G_CCH06044__46__1 or G_CCH06016__46__1 or G_CCH05373__46__1 or G_CCH07952__46__1 or G_CCH09751__46__1 or G_CCH10214__46__1 or G_CCH06594__46__1 or G_CCH06531__46__1 or G_CCH06531__46__1

92. O-Acetyl-L-serine export via facilitated transport
   O-Acetyl-L-serine [cytoplasm] -> O-Acetyl-L-serine [periplasm]
   Genes: G_CCH05373__46__1 or G_CCH06158__46__1

93. Sn-glycerol-3-phosphoglycerol transport via ABC system (periplasm)
   ATP [cytoplasm] + H2O [cytoplasm] + Glycerophosphoglycerol [periplasm] -> Glycerophosphoglycerol [cytoplasm] + H+ [cytoplasm] + ADP [cytoplasm] + Phosphate [cytoplasm]
   Genes: G_CCH08524__46__1 and G_CCH08521__46__1 and G_CCH08522__46__1 and G_CCH08523__46__1

94. Sn-glycerol-3-phosphoethanolamine transport via ABC system (periplasm)
   ATP [cytoplasm] + H2O [cytoplasm] + Sn-Glycero-3-phospho-1-inositol [periplasm] -> H+ [cytoplasm] + ADP [cytoplasm] + Phosphate [cytoplasm] + Sn-Glycero-3-phospho-1-inositol [cytoplasm]
   Genes: G_CCH08524__46__1 and G_CCH08521__46__1 and G_CCH08522__46__1 and G_CCH08523__46__1

95. Sn-glycerol-3-phosphoserine transport via ABC system (periplasm)
   ATP [cytoplasm] + H2O [cytoplasm] + Glycerophosphoserine [periplasm] -> Glycerophosphoserine [cytoplasm] + H+ [cytoplasm] + ADP [cytoplasm] + Phosphate [cytoplasm]
   Genes: G_CCH08524__46__1 and G_CCH08521__46__1 and G_CCH08522__46__1 and G_CCH08523__46__1

96. Phosphatidylglycerol transport via ABC system (n-C16:1, periplasm)
   Phosphatidylglycerol (dihexadec-9-enoyl, n-C16:1) [cytoplasm] + ATP [cytoplasm] + H2O [cytoplasm] -> H+ [cytoplasm] + ADP [cytoplasm] + Phosphate [cytoplasm] + Phosphatidylglycerol (dihexadec-9-enoyl, n-C16:1) [periplasm]
   Genes: G_CCH04063__46__1

97. Phosphatidylglycerophosphate transport via ABC system (n-C12:0, periplasm)
   ATP [cytoplasm] + H2O [cytoplasm] + Phosphatidylglycerophosphate (didodecanoyl, n-C12:0) [cytoplasm] -> H+ [cytoplasm] + ADP [cytoplasm] + Phosphate [cytoplasm] + Phosphatidylglycerophosphate (didodecanoyl, n-C12:0) [periplasm]
   Genes: G_CCH04063__46__1

98. Phosphatidylglycerophosphate transport via ABC system (n-C16:1, periplasm)
   ATP [cytoplasm] + Phosphatidylglycerophosphate (dihexadec-9-enoyl, n-C16:1) [cytoplasm] + H2O [cytoplasm] -> H+ [cytoplasm] + ADP [cytoplasm] + Phosphate [cytoplasm] + Phosphatidylglycerophosphate (dihexadec-9-enoyl, n-C16:1) [periplasm]
   Genes: G_CCH04063__46__1

99. Phosphatidylglycerophosphate transport via ABC system (n-C18:1, periplasm)
   ATP [cytoplasm] + H2O [cytoplasm] + Phosphatidylglycerophosphate (dioctadec-11-enoyl, n-C18:1) [cytoplasm] -> H+ [cytoplasm] + ADP [cytoplasm] + Phosphate [cytoplasm] + Phosphatidylglycerophosphate (dioctadec-11-enoyl, n-C18:1) [periplasm]
   Genes: G_CCH04063__46__1

100. Phosphatidate transport via ABC system (n-C12:0, periplasm)
   ATP [cytoplasm] + H2O [cytoplasm] + 1,2-didodecanoyl-sn-glycerol 3-phosphate [cytoplasm] -> H+ [cytoplasm] + ADP [cytoplasm] + Phosphate [cytoplasm] + 1,2-didodecanoyl-sn-glycerol 3-phosphate [periplasm]
   Genes: G_CCH04063__46__1

101. Phosphatidate transport via ABC system (n-C16:0, periplasm)
   1,2-dihexadecanoyl-sn-glycerol 3-phosphate [cytoplasm] + ATP [cytoplasm] + H2O [cytoplasm] -> H+ [cytoplasm] + ADP [cytoplasm] + Phosphate [cytoplasm] + 1,2-dihexadecanoyl-sn-glycerol 3-phosphate [periplasm]
   Genes: G_CCH04063__46__1

102. Hexanoate transport via proton symport, reversible (periplasm)
   H+ [periplasm] + Hexanoate (n-C6:0) [periplasm] <-> H+ [cytoplasm] + Hexanoate (n-C6:0) [cytoplasm]
   Genes: G_CCH06651__46__1

103. Sn-glycerol-3-phosphoethanolamine transport via ABC system (periplasm)
   Sn-Glycero-3-phosphoethanolamine [periplasm] + ATP [cytoplasm] + H2O [cytoplasm] -> H+ [cytoplasm] + ADP [cytoplasm] + Phosphate [cytoplasm] + Sn-Glycero-3-phosphoethanolamine [cytoplasm]
   Genes: (G_CCH06032__46__1 or G_CCH08524__46__1) and (G_CCH06031__46__1 or G_CCH08521__46__1) and G_CCH08522__46__1 and G_CCH08523__46__1

104. Sn-glycerol-3-phosphocholine transport via ABC system (periplasm)
   ATP [cytoplasm] + Sn-Glycero-3-phosphocholine [periplasm] + H2O [cytoplasm] -> H+ [cytoplasm] + Sn-Glycero-3-phosphocholine [cytoplasm] + ADP [cytoplasm] + Phosphate [cytoplasm]
   Genes: (G_CCH06032__46__1 or G_CCH08524__46__1) and (G_CCH06031__46__1 or G_CCH08521__46__1) and G_CCH08522__46__1 and G_CCH08523__46__1

105. Phosphatidate transport via ABC system (n-C18:1, periplasm)
   1,2-dioctadec-11-enoyl-sn-glycerol 3-phosphate [cytoplasm] + ATP [cytoplasm] + H2O [cytoplasm] -> H+ [cytoplasm] + ADP [cytoplasm] + Phosphate [cytoplasm] + 1,2-dioctadec-11-enoyl-sn-glycerol 3-phosphate [periplasm]
   Genes: G_CCH04063__46__1

106. Phosphatidylglycerol transport via ABC system (n-C16:0, periplasm)
   ATP [cytoplasm] + Phosphatidylglycerol (dihexadecanoyl, n-C16:0) [cytoplasm] + H2O [cytoplasm] -> H+ [cytoplasm] + ADP [cytoplasm] + Phosphate [cytoplasm] + Phosphatidylglycerol (dihexadecanoyl, n-C16:0) [periplasm]
   Genes: G_CCH04063__46__1

107. Fructose transport via PEP:Pyr PTS (f6p generating) (periplasm)
   Phosphoenolpyruvate [cytoplasm] + D-Fructose [periplasm] -> D-Fructose 6-phosphate [cytoplasm] + Pyruvate [cytoplasm]
   Genes: G_CCH07840__46__1

108. Phosphatidylglycerophosphate transport via ABC system (n-C14:0, periplasm)
   ATP [cytoplasm] + Phosphatidylglycerophosphate (ditetradecanoyl, n-C14:0) [cytoplasm] + H2O [cytoplasm] -> H+ [cytoplasm] + ADP [cytoplasm] + Phosphate [cytoplasm] + Phosphatidylglycerophosphate (ditetradecanoyl, n-C14:0) [periplasm]
   Genes: G_CCH04063__46__1

109. Hydrogen transport diffusion (periplasm)
   Hydrogen [periplasm] <-> Hydrogen [cytoplasm]
   Genes: none (spontaneous)

110. D-glucosamine transport via PEP:Pyr PTS (periplasm)
   Phosphoenolpyruvate [cytoplasm] + D-Glucosamine [periplasm] -> D-Glucosamine 6-phosphate [cytoplasm] + Pyruvate [cytoplasm]
   Genes: G_CCH07840__46__1

111. KDO(2)-lipid IV A transport via ABC system (periplasm)
   ATP [cytoplasm] + H2O [cytoplasm] + KDO(2)-lipid IV(A) [cytoplasm] -> H+ [cytoplasm] + ADP [cytoplasm] + Phosphate [cytoplasm] + KDO(2)-lipid IV(A) [periplasm]
   Genes: G_CCH04063__46__1

112. Phosphatidylethanolamine transport via ABC system (n-C14:1, periplasm)
   ATP [cytoplasm] + Phosphatidylethanolamine (ditetradec-7-enoyl, n-C14:1) [cytoplasm] + H2O [cytoplasm] -> H+ [cytoplasm] + ADP [cytoplasm] + Phosphate [cytoplasm] + Phosphatidylethanolamine (ditetradec-7-enoyl, n-C14:1) [periplasm]
   Genes: G_CCH04063__46__1

113. Phosphatidylethanolamine transport via ABC system (n-C16:0, periplasm)
   ATP [cytoplasm] + Phosphatidylethanolamine (dihexadecanoyl, n-C16:0) [cytoplasm] + H2O [cytoplasm] -> H+ [cytoplasm] + ADP [cytoplasm] + Phosphate [cytoplasm] + Phosphatidylethanolamine (dihexadecanoyl, n-C16:0) [periplasm]
   Genes: G_CCH04063__46__1

114. Phosphatidylethanolamine transport via ABC system (n-C16:1, periplasm)
   ATP [cytoplasm] + H2O [cytoplasm] + Phosphatidylethanolamine (dihexadec-9enoyl, n-C16:1) [cytoplasm] -> H+ [cytoplasm] + ADP [cytoplasm] + Phosphate [cytoplasm] + Phosphatidylethanolamine (dihexadec-9enoyl, n-C16:1) [periplasm]
   Genes: G_CCH04063__46__1

115. Phosphatidylglycerol transport via ABC system (n-C14:0, periplasm)
   ATP [cytoplasm] + H2O [cytoplasm] + Phosphatidylglycerol (ditetradecanoyl, n-C14:0) [cytoplasm] -> H+ [cytoplasm] + ADP [cytoplasm] + Phosphate [cytoplasm] + Phosphatidylglycerol (ditetradecanoyl, n-C14:0) [periplasm]
   Genes: G_CCH04063__46__1

116. Phosphatidylglycerol transport via ABC system (n-C14:1, periplasm)
   ATP [cytoplasm] + H2O [cytoplasm] + Phosphatidylglycerol (ditetradec-7-enoyl, n-C14:1) [cytoplasm] -> H+ [cytoplasm] + Phosphatidylglycerol (ditetradec-7-enoyl, n-C14:1) [periplasm] + ADP [cytoplasm] + Phosphate [cytoplasm]
   Genes: G_CCH04063__46__1

117. Phosphatidylglycerol transport via ABC system (n-C18:0, periplasm)
   ATP [cytoplasm] + Phosphatidylglycerol (dioctadecanoyl, n-C18:0) [cytoplasm] + H2O [cytoplasm] -> H+ [cytoplasm] + ADP [cytoplasm] + Phosphate [cytoplasm] + Phosphatidylglycerol (dioctadecanoyl, n-C18:0) [periplasm]
   Genes: G_CCH04063__46__1

118. Phosphatidylglycerol transport via ABC system (n-C18:1, periplasm)
   ATP [cytoplasm] + H2O [cytoplasm] + Phosphatidylglycerol (dioctadec-11-enoyl, n-C18:1) [cytoplasm] -> H+ [cytoplasm] + ADP [cytoplasm] + Phosphate [cytoplasm] + Phosphatidylglycerol (dioctadec-11-enoyl, n-C18:1) [periplasm]
   Genes: G_CCH04063__46__1

119. Phosphatidylglycerophosphate transport via ABC system (n-C14:1, periplasm)
   Phosphatidylglycerophosphate (ditetradec-7-enoyl, n-C14:1) [cytoplasm] + ATP [cytoplasm] + H2O [cytoplasm] -> H+ [cytoplasm] + ADP [cytoplasm] + Phosphate [cytoplasm] + Phosphatidylglycerophosphate (ditetradec-7-enoyl, n-C14:1) [periplasm]
   Genes: G_CCH04063__46__1

120. Phosphatidylglycerophosphate transport via ABC system (n-C16:0, periplasm)
   ATP [cytoplasm] + Phosphatidylglycerophosphate (dihexadecanoyl, n-C16:0) [cytoplasm] + H2O [cytoplasm] -> H+ [cytoplasm] + Phosphatidylglycerophosphate (dihexadecanoyl, n-C16:0) [periplasm] + ADP [cytoplasm] + Phosphate [cytoplasm]
   Genes: G_CCH04063__46__1

121. Phosphatidylglycerophosphate transport via ABC system (n-C18:0, periplasm)
   ATP [cytoplasm] + H2O [cytoplasm] + Phosphatidylglycerophosphate (dioctadecanoyl, n-C18:0) [cytoplasm] -> H+ [cytoplasm] + ADP [cytoplasm] + Phosphate [cytoplasm] + Phosphatidylglycerophosphate (dioctadecanoyl, n-C18:0) [periplasm]
   Genes: G_CCH06984__46__1

122. Phosphatidate transport via ABC system (n-C14:0, periplasm)
   1,2-ditetradecanoyl-sn-glycerol 3-phosphate [cytoplasm] + ATP [cytoplasm] + H2O [cytoplasm] -> H+ [cytoplasm] + ADP [cytoplasm] + Phosphate [cytoplasm] + 1,2-ditetradecanoyl-sn-glycerol 3-phosphate [periplasm]
   Genes: G_CCH04063__46__1

123. Phosphatidylglycerol transport via ABC system (n-C12:0, periplasm)
   Phosphatidylglycerol (didodecanoyl, n-C12:0) [cytoplasm] + ATP [cytoplasm] + H2O [cytoplasm] -> H+ [cytoplasm] + ADP [cytoplasm] + Phosphate [cytoplasm] + Phosphatidylglycerol (didodecanoyl, n-C12:0) [periplasm]
   Genes: G_CCH04063__46__1

124. Phosphatidylethanolamine transport via ABC system (n-C14:0, periplasm)
   ATP [cytoplasm] + H2O [cytoplasm] + Phosphatidylethanolamine (ditetradecanoyl, n-C14:0) [cytoplasm] -> H+ [cytoplasm] + Phosphatidylethanolamine (ditetradecanoyl, n-C14:0) [periplasm] + ADP [cytoplasm] + Phosphate [cytoplasm]
   Genes: G_CCH04063__46__1

125. Phosphatidate transport via ABC system (n-C14:1, periplasm)
   1,2-ditetradec-7-enoyl-sn-glycerol 3-phosphate [cytoplasm] + ATP [cytoplasm] + H2O [cytoplasm] -> H+ [cytoplasm] + ADP [cytoplasm] + Phosphate [cytoplasm] + 1,2-ditetradec-7-enoyl-sn-glycerol 3-phosphate [periplasm]
   Genes: G_CCH04063__46__1

126. Phosphatidate transport via ABC system (n-C16:1, periplasm)
   ATP [cytoplasm] + 1,2-dihexadec-9-enoyl-sn-glycerol 3-phosphate [cytoplasm] + H2O [cytoplasm] -> H+ [cytoplasm] + ADP [cytoplasm] + Phosphate [cytoplasm] + 1,2-dihexadec-9-enoyl-sn-glycerol 3-phosphate [periplasm]
   Genes: G_CCH04063__46__1

127. Phosphatidate transport via ABC system (n-C18:0, periplasm)
   ATP [cytoplasm] + H2O [cytoplasm] + 1,2-dioctadecanoyl-sn-glycerol 3-phosphate [cytoplasm] -> H+ [cytoplasm] + ADP [cytoplasm] + Phosphate [cytoplasm] + 1,2-dioctadecanoyl-sn-glycerol 3-phosphate [periplasm]
   Genes: G_CCH04063__46__1

Subsystem: Transport, Inner Membrane